Sulfur metabolism in Desulfobulbus propionicus (strain ATCC 33891 / DSM 2032 / 1pr3)
Subsystem of Path2Models BMID000000141534, a genome-scale metabolic model of Desulfobulbus propionicus (strain ATCC 33891 / DSM 2032 / 1pr3). It holds 10 reactions and 18 genes.
The model assigns no subsystems; reactions are grouped by the KEGG pathway of their KEGG reaction, so a group may be only a fragment of its pathway. Arrows are two-way because the pipeline did not curate directions.

reaction | equation | compartment | EC | gene rule | PMID
MNXR513_i: ATP:adenylylsulfate 3'-phosphotransferase | H(+) + 3'-phosphoadenosine-5'-phosphosulfate + ADP <-> adenosine 5'-phosphosulfate + ATP | intracellular | 2.7.1.25 | Despr_2258 or MetaCyc_GH80_366_MONOMER or MetaCyc_GH80_2289_MONOMER | -
MNXR4764_i: ATP:sulfate adenylyltransferase | H(+) + ATP + sulfate <-> diphosphate(3-) + adenosine 5'-phosphosulfate | intracellular | 2.7.7.4 | Despr_0363 or Despr_1373 or MetaCyc_GH80_1394_MONOMER | -
MNXR60852_i: AMP,sulfite:acceptor oxidoreductase (adenosine-5'-phosphosulfate-forming) | H(+) + AMP + HSO(3)(-) + FAD <-> adenosine 5'-phosphosulfate + FADH2 | intracellular | 1.8.99.2 | Despr_0771 or Despr_0772 | -
MNXR966_i: 3'-Phospho-5'-adenylyl sulfate 3'-phosphohydrolase | H2O + 3'-phosphoadenosine-5'-phosphosulfate <-> adenosine 5'-phosphosulfate + phosphate | intracellular | 3.1.3.7 | Despr_2258 | -
MNXR4859_i: ADP:sulfate adenylyltransferase | H(+) + sulfate + ADP <-> adenosine 5'-phosphosulfate + phosphate | intracellular | 2.7.7.5 | Despr_0363 or Despr_1373 | -
MNXR5457_i: Adenylylsulfate sulfohydrolase | H2O + adenosine 5'-phosphosulfate <-> 2 H(+) + AMP + sulfate | intracellular | 3.6.2.1 | Despr_0363 or Despr_1373 | -
MNXR30965_i: O3-acetyl-L-serine:hydrogen-sulfide 2-amino-2-carboxyethyltransferase | acetate + L-cysteine zwitterion <-> O-acetyl-L-serine zwitterion + hydrogen sulfide | intracellular | 2.5.1.47, 2.5.1.49, 2.5.1.65, 4.2.99.8 | Despr_2989 or MetaCyc_GH80_3238_MONOMER or MetaCyc_GH80_3039_MONOMER | -
MNXR4808_i: acetyl-CoA:L-serine O-acetyltransferase | CoA + O-acetyl-L-serine zwitterion <-> acetyl-CoA(4-) + L-serine | intracellular | 2.3.1.30 | Despr_0335 or Despr_2988 or MetaCyc_GH80_3038_MONOMER | -
MNXR56720_i: hydrogen-sulfide:acceptor oxidoreductase | 3 H2O + hydrogen sulfide + an oxidized electron acceptor <-> 6 H(+) + AH2 + HSO(3)(-) | intracellular | 1.8.99.1 | MetaCyc_GH80_2992_MONOMER or MetaCyc_GH80_2990_MONOMER or MetaCyc_GH80_2991_MONOMER | -
MNXR56713_i: Trithionate: (acceptor) oxidoreductase | (O(3)S.S.SO(3))(2-) + H2O + 2 H2O + an oxidized electron acceptor <-> AH2 + 3 HSO(3)(-) | intracellular | 1.8.99.3 | MetaCyc_GH80_2992_MONOMER or MetaCyc_GH80_2665_MONOMER | -